One subsystem of 2702.327 (emmamglass/Gardnerella_Pangenome), a genome-scale metabolic model of Gardnerella vaginalis: 8 reactions and 7 genes.
The model file names no subsystems; reactions are grouped by the subsystem or pathway that their identifiers have in BiGG, VMH, KEGG or MetaCyc, so a group may be only a fragment of its pathway.
The model names genes by KEGG entries, such as gvg:HMPREF0421_20209. These are probably homologs, not this organism's own genes.

1. Hydroxymethylpyrimidine Kinase (Phosphorylating), EC 2.7.1.49
   Toxopyrimidine + ATP <-> ADP + H+ + 4-Amino-5-phosphomethyl-2-methylpyrimidine  (cytosol)
   Genes: gvg:HMPREF0421_20209

2. Hydroxymethylpyrimidine Phosphokinase, EC 2.7.4.7
   4-Amino-5-phosphomethyl-2-methylpyrimidine + ATP <-> 4-Amino-2-methyl-5-diphosphomethylpyrimidine + ADP  (cytosol)
   Genes: gvg:HMPREF0421_20209

3. Hydroxyethylthiazole Kinase, EC 2.7.1.50
   4-Methyl-5--2-hydroxyethyl-thiazole + ATP <-> 4-Methyl-5--2-phosphoethyl-thiazole + ADP + H+  (cytosol)
   Genes: gvh:HMPREF9231_0090 or gvh:HMPREF9231_0999

4. glycine oxidase, EC 1.4.3.19
   Glycine -> Iminoglycine + 2 H+  (cytosol)
   Genes: gvg:HMPREF0421_20253

5. rxn02485
   Toxopyrimidine -> AIR  (cytosol)
   Genes: gvg:HMPREF0421_20627

6. Thiamine Pyrophosphokinase, EC 2.7.6.2
   Thiamin + ATP <-> TPP + AMP + H+  (cytosol)
   Genes: gvg:HMPREF0421_21167

7. Thiamin Diphosphate Phosphohydrolase, EC 3.6.1.15
   H2O + TPP <-> Phosphate + H+ + Thiamine phosphate  (cytosol)
   Genes: psuu:Psuf_007680

8. Rxnqt-4191.D, EC 3.1.3.-, 3.1.3.100, 3.1.3.2
   Thiamine phosphate + H2O -> Phosphate + H+ + Thiamin  (cytosol)
   Genes: psuu:Psuf_007680

Subsystem: Thiamine metabolism